Path2Models BMID000000141570: Geraniol degradation
Organism: Methylobacterium nodulans (strain ORS2060 / LMG 21967)
9 reactions and 6 genes.
The model assigns no subsystems; reactions are grouped by the KEGG pathway of their KEGG reaction, so a group may be only a fragment of its pathway. Arrows are two-way because the pipeline did not curate directions.

1. 3-hydroxy-5-methylhex-4-enoyl-CoA hydro-lyase, EC 4.2.1.-, 4.2.1.17
   H2O + (2E)-5-methylhexa-2,4-dienoyl-CoA ⇌ 3-hydroxy-5-methylhex-4-enoyl-CoA  (intracellular)
   Genes: Mnod_0153 or Mnod_5242 or Mnod_7569
   KEGG R08093

2. 3-hydroxy-5-methylhex-4-enoyl-CoA:NAD+ oxidoreductase, EC 1.1.1.35
   H(+) + NADH(2-) + 5-methyl-3-oxo-4-hexenoyl-CoA ⇌ 3-hydroxy-5-methylhex-4-enoyl-CoA + NAD(+)  (intracellular)
   Genes: Mnod_5242
   KEGG R08094

3. R08087, EC 1.2.1.-
   H2O + (R)-(+)-citronellal + NAD(+) ⇌ H(+) + H(+) + NADH(2-) + citronellate  (intracellular)
   Genes: Mnod_2838
   KEGG R08087

4. R08096, EC 1.2.1.-
   H2O + (S)-(-)-citronellal + NAD(+) ⇌ H(+) + H(+) + NADH(2-) + citronellate  (intracellular)
   Genes: Mnod_2838
   KEGG R08096

5. alcohol dehydrogenase [NAD(P)+], EC 1.1.1.-
   (R)-(+)-citronellol + NAD(+) ⇌ H(+) + NADH(2-) + (R)-(+)-citronellal  (intracellular)
   Genes: Mnod_2838
   KEGG R10125

6. R08084, EC 1.1.1.183
   H(+) + (R)-(+)-citronellal + NADPH ⇌ NADP(+) + (R)-(+)-citronellol  (intracellular)
   Genes: Mnod_2838
   KEGG R08084

7. alcohol dehydrogenase [NAD(P)+], EC 1.1.1.-
   H(+) + NADH(2-) + (S)-(-)-citronellal ⇌ NAD(+) + (S)-(-)-citronellol  (intracellular)
   Genes: Mnod_2838
   KEGG R10126

8. 3-hydroxy-3-(4-methylpent-3-en-1-yl)glutaryl-CoA acetate-lyase (7-methyl-3-oxooct-6-enoyl-CoA-forming), EC 4.1.3.26, 4.1.3.4
   4 H(+) + acetate + 7-methyl-3-oxooct-6-enoyl-CoA OK ⇌ 4 H(+) + 3-hydroxy-3-(4-methylpent-3-en-1-yl)glutaryl-CoA(5-)  (intracellular)
   Genes: Mnod_2776 or Mnod_4905
   KEGG R08090

9. R08099
   geranial ⇌ neral  (intracellular)
   KEGG R08099